One subsystem of Lactobacillus rossiae DSM 15814 (Tjmoutinho/Lactobacillus), a genome-scale metabolic model of Furfurilactobacillus rossiae DSM 15814: 5 reactions and 5 genes.
The model file names no subsystems; reactions are grouped by the subsystem or pathway that their identifiers have in BiGG, VMH, KEGG or MetaCyc, so a group may be only a fragment of its pathway.

1. ATP:D-glyceraldehyde 3-phosphotransferase, EC 2.7.1.28
   ATP + D-Glyceraldehyde <-> ADP + H+ + Glyceraldehyde3-phosphate  (cytosol)
   Genes: 1114972_._3_._peg_._1265

2. D-Glucitol:NAD+ 2-oxidoreductase, EC 1.1.1.124, 1.1.1.138, 1.1.1.14
   NAD + Sorbitol <-> NADH + H+ + D-Fructose  (cytosol)
   Genes: 1114972_._3_._peg_._2111

3. ATP:D-fructose 1-phosphotransferase, EC 2.7.1.3
   ATP + D-Fructose <-> ADP + H+ + D-fructose-1-phosphate  (cytosol)
   Genes: 1114972_._3_._peg_._2075

4. ATP:D-fructose-1-phosphate 6-phosphotransferase, EC 2.7.1.56
   ATP + D-fructose-1-phosphate <-> ADP + H+ + D-fructose-1,6-bisphosphate  (cytosol)
   Genes: 1114972_._3_._peg_._780

5. L-Rhamnulose-1-phosphate lactaldehyde-lyase, EC 4.1.2.19
   L-Rhamnulose 1-phosphate <-> Glycerone-phosphate + L-Lactaldehyde  (cytosol)
   Genes: 1114972_._3_._peg_._115

Subsystem: Fructose and mannose metabolism